One subsystem of Results_151006_Anaerobic_0.25_iMM904_NADcorrected_1127_FTHFLm_Rintala_Anaerobic_g_m_n_c (tlawrence3/Tasmanian-Devil), a genome-scale metabolic model of Saccharomyces cerevisiae S288C: 14 reactions and 10 genes.
The model file names no subsystems; reactions are grouped by the subsystem or pathway that their identifiers have in BiGG, VMH, KEGG or MetaCyc, so a group may be only a fragment of its pathway.

reaction | equation | compartment | EC | gene rule | PMID
Acteylornithine transaminase  irreversible  mitochondrial | N Acetyl L glutamate 5 semialdehyde + L_Glutamate → N2 Acetyl L ornithine + 2_Oxoglutarate | mitochondrion | 2.6.1.11 | ARG8 | -
Ornithine transacetylase  irreversible  mitochondrial | N2 Acetyl L ornithine + L_Glutamate → N Acetyl L glutamate + Ornithine | mitochondrion | 2.3.1.35 | ARG7 | -
Acetylglutamate kinase  mitochondrial | N Acetyl L glutamate → N Acetyl L glutamyl 5 phosphate | mitochondrion | 2.7.2.8 | ARG56 | -
N acetylputrescine oxygen oxireductase  deaminating | N_Acetylputrescine → N4_Acetylaminobutanal | cytosol | 1.4.3.4 | - | -
N4 AcetylaminobutanalNAD oxidoreductase | N4_Acetylaminobutanal → 4_Acetamidobutanoate | cytosol | 1.2.1.3 | - | -
Argininosuccinate lyase | N omega L Arginino succinate ⇌ L_Arginine + Fumarate | cytosol | 4.3.2.1 | ARG4 | -
Carbamoyl-phosphate synthase (glutamine-hydrolysing) | L_Glutamine + Bicarbonate → Carbamoyl_phosphate + L_Glutamate | cytosol | 6.3.5.5 | (CPA2 and CPA1) or URA2 | -
2-keto-4-methylthiobutyrate transamination | 2 keto 4 methylthiobutyrate + L_Glutamate → 2_Oxoglutarate + L_Methionine | cytosol | 2.6.1.5, 2.6.1.57 | - | -
Ornithine transaminase | 2_Oxoglutarate + Ornithine → L Glutamate 5 semialdehyde + L_Glutamate | cytosol | 2.6.1.13 | CAR2 | -
5-methylthioribose-1-phosphate isomerase | 5 Methylthio 5 deoxy D ribose 1 phosphate ⇌ 5 Methylthio 5 deoxy D ribulose 1 phosphate | cytosol | 5.3.1.23 | - | -
5-Methylthio-5-deoxy-D-ribulose 1-phosphate dehydratase | 5 Methylthio 5 deoxy D ribulose 1 phosphate → 2 3 diketo 5 methylthio 1 phosphopentane | cytosol | 4.2.1.109 | - | -
Pyrroline-5-carboxylate reductase | 1 Pyrroline 5 carboxylate → L_Proline | cytosol | 1.5.1.2 | PRO3 | -
Proline oxidase  NAD   mitochondrial | L_Proline → 1 Pyrroline 5 carboxylate | mitochondrion | 1.5.1.2, 1.5.99.8 | PUT1 | -
Spermidine acetyltransferase | Acetyl_CoA + Spermidine → N1_Acetylspermidine + Coenzyme_A | cytosol | 2.3.1.57 | - | -

Genes: ARG56, ARG8, ARG4, CPA2, CPA1, URA2, CAR2, ARG7, PRO3, PUT1

Subsystem: Arginine and proline metabolism